1261068.4 (emmamglass/bacterialvaginosis_interactions): Terpenoid backbone biosynthesis
Organism: Gardnerella vaginalis JCP8151B
7 reactions and 4 genes.
The model file names no subsystems; reactions are grouped by the subsystem or pathway that their identifiers have in BiGG, VMH, KEGG or MetaCyc, so a group may be only a fragment of its pathway.
Gene identifiers with a prefix, such as mtho:MOTHE_c13140, appear to be sequence matches in KEGG and can belong to other species.

- 1-Hydroxy-2-methyl-2-butenyl 4-diphosphate + NADH + H+ -> H2O + NAD + DMAPP in the cytosol. (E)-4-hydroxy-3-methylbut-2-en-1-yl diphosphate reductase (EC 1.17.1.2), encoded by mtho:MOTHE_c13140.
- DMAPP + Isopentenyldiphosphate -> PPi + H+ + Geranyldiphosphate in the cytosol. (2E,6E)-farnesyl diphosphate synthetase (EC 2.5.1.1), encoded by gvh:HMPREF9231_0947.
- Isopentenyldiphosphate + Geranyldiphosphate -> Farnesyldiphosphate + PPi + H+ in the cytosol. (2E,6E)-farnesyl diphosphate synthase (EC 2.5.1.10), encoded by gvh:HMPREF9231_0947.
- Isopentenyldiphosphate + Farnesyldiphosphate -> Geranylgeranyl diphosphate + PPi + H+ in the cytosol. Trans,Trans-Farnesyl-Diphosphate:Isopentenyl-Diphosphate Farnesyltranstransferase (EC 2.5.1.29), encoded by gvh:HMPREF9231_0947.
- Isopentenyldiphosphate <-> DMAPP in the cytosol. Isopentenylpyrophosphate Isomerase (EC 5.3.3.2), encoded by piv:NCTC13079_01562.
- NADPH + H+ + 1-Hydroxy-2-methyl-2-butenyl 4-diphosphate -> H2O + NADP + Isopentenyldiphosphate in the cytosol. (E)-4-hydroxy-3-methylbut-2-en-1-yl diphosphate reductase (EC 1.17.1.2), encoded by mtho:MOTHE_c13140.
- trans,trans,cis-Geranylgeranyl diphosphate + 7 Isopentenyldiphosphate -> 7 PPi + 7 H+ + Bactoprenyl diphosphate in the cytosol. Di-Trans,Poly-Cis-Decaprenyl-Diphosphate:Isopentenyl-Diphosphate (EC 2.5.1.31), encoded by gvg:HMPREF0421_20508.

Genes: gvh:HMPREF9231_0947, mtho:MOTHE_c13140, gvg:HMPREF0421_20508, piv:NCTC13079_01562